Pathway: 2-Oxocarboxylic acid metabolism - Teleopsis dalmanni (Malaysian stalk-eyed fly)
KEGG pathway tda01210
Organism: Teleopsis dalmanni (Malaysian stalk-eyed fly) (Eukaryotes > Animals > Insects > Diptera)
The steps and any description are KEGG's general ones. This genome's genes are matched to them by orthology.
Class: Pathway map

2-Oxocarboxylic acids, also called 2-oxo acids and alpha-keto acids, are the most elementary set of metabolites that includes pyruvate (2-oxopropanoate), 2-oxobutanoate, oxaloacetate (2-oxosuccinate) and 2-oxoglutarate. This diagram illustrates the architecture of chain extension and modification reaction modules for 2-oxocarboxylic acids. The chain extension module RM001 is a tricarboxylic pathway where acetyl-CoA derived carbon is used to extend the chain length by one. The chain modification modules RM002 (including RM032) and RM033, together with a reductive amination step (RC00006 or RC00036), generate basic and branched-chain amino acids, respectively. The modification module RM030 is used in the biosynthesis of glucosinolates, a class of plant secondary metabolites, for conversion to oxime followed by addition of thio-glucose moiety. Furthermore, the chain extension from 2-oxoadipate to 2-oxosuberate is followed by coenzyme B biosynthesis in methonogenic archaea.

Citrate cycle, first carbon oxidation, oxaloacetate => 2-oxoglutarate (module M00010, complete in this genome)
Step 1: Oxaloacetate + Acetyl-CoA => Citrate. Citrate + CoA <=> Acetyl-CoA + H2O + Oxaloacetate (R00351, EC 2.3.3.1). Catalysed by citrate synthase: 119669643, 119669645.
Step 2: Citrate => Isocitrate. Citrate <=> cis-Aconitate + H2O (R01325, EC 4.2.1.3). Catalysed by aconitate hydratase: 119682033, 119682255, 119684828, 119685866, mAcon1 (119687212). Then: Isocitrate <=> cis-Aconitate + H2O (R01900, EC 4.2.1.3). Catalysed by aconitate hydratase: 119682033, 119682255, 119684828, 119685866, mAcon1. Alternatively: Citrate <=> Isocitrate (R01324, EC 4.2.1.3). Catalysed by aconitate hydratase: 119682033, 119682255, 119684828, 119685866, mAcon1.
Step 3: Isocitrate => 2-Oxoglutarate. Isocitrate + NADP+ <=> Oxalosuccinate + NADPH + H+ (R01899, EC 1.1.1.42). Catalysed by isocitrate dehydrogenase: Idh (119674806). Then: Oxalosuccinate <=> 2-Oxoglutarate + CO2 (R00268, EC 1.1.1.42). Catalysed by isocitrate dehydrogenase: Idh. Alternatively: Isocitrate + NADP+ <=> 2-Oxoglutarate + CO2 + NADPH + H+ (R00267, EC 1.1.1.42). Catalysed by isocitrate dehydrogenase: Idh. Alternatively: Isocitrate + NAD+ <=> 2-Oxoglutarate + CO2 + NADH + H+ (R00709, EC 1.1.1.41). Catalysed by isocitrate dehydrogenase (NAD+): Idh3a (119665737), Idh3g (119677783), Idh3b (119682940).

Further reactions
  3-Methyl-2-oxobutanoic acid <=> L-Valine. L-Valine + 2-Oxoglutarate <=> 3-Methyl-2-oxobutanoic acid + L-Glutamate (R01214, EC 2.6.1.42). Catalysed by branched-chain amino acid aminotransferase: 119664910, Bcat (119670985).
  (S)-3-Methyl-2-oxopentanoic acid <=> L-Isoleucine. L-Isoleucine + 2-Oxoglutarate <=> (S)-3-Methyl-2-oxopentanoic acid + L-Glutamate (R02199, EC 2.6.1.42). Catalysed by branched-chain amino acid aminotransferase: 119664910, Bcat.
  N-Acetylornithine => L-Ornithine. N-Acetylornithine + H2O <=> Acetate + L-Ornithine (R00669, EC 3.5.1.14). Catalysed by aminoacylase: 119666856, 119670594, 119670595.
  2-Oxoglutarate <=> L-Glutamate. L-Alanine + 2-Oxoglutarate <=> Pyruvate + L-Glutamate (R00258, EC 2.6.1.2). Catalysed by alanine transaminase: 119671025.
  Links 2-Oxoglutarate + L-Phenylalanine and L-Glutamate + Phenylpyruvate. L-Phenylalanine + 2-Oxoglutarate <=> Phenylpyruvate + L-Glutamate (R00694, EC 2.6.1.1). Catalysed by aspartate aminotransferase, cytoplasmic: 119667779, 119668083, 119671938, 119672937; aspartate aminotransferase, mitochondrial: Got2 (119689616).
  Links 2-Oxoglutarate + L-Tyrosine and L-Glutamate + 3-(4-Hydroxyphenyl)pyruvate. L-Tyrosine + 2-Oxoglutarate <=> 3-(4-Hydroxyphenyl)pyruvate + L-Glutamate (R00734, EC 2.6.1.1). Catalysed by aspartate aminotransferase, cytoplasmic: 119667779, 119668083, 119671938, 119672937; aspartate aminotransferase, mitochondrial: Got2.
  2-Oxoglutarate => Succinyl-CoA. 2-Oxoglutarate + CoA + NAD+ <=> Succinyl-CoA + CO2 + NADH + H+ (R08549, EC 1.2.1.105). Catalysed by 2-oxoglutarate dehydrogenase E1 component: Nc73EF (119668647), 119687031; dihydrolipoyl dehydrogenase: 119668171, 119668234; 2-oxoglutarate dehydrogenase E2 component (dihydrolipoamide succinyltransferase): 119680208.
  2-Oxoadipate => Glutaryl-CoA. 2-Oxoadipate + CoA + NAD+ <=> Glutaryl-CoA + CO2 + NADH + H+ (R01933, EC 1.2.1.-). Catalysed by dihydrolipoyl dehydrogenase: 119668171, 119668234; 2-oxoglutarate dehydrogenase E2 component (dihydrolipoamide succinyltransferase): 119680208; 2-oxoadipate dehydrogenase E1 component: 119682611, 119683263.
  Pyruvate => Acetyl-CoA. Pyruvate + CoA + NAD+ <=> Acetyl-CoA + CO2 + NADH + H+ (R00209, EC 1.2.1.104). Catalysed by pyruvate dehydrogenase E1 component subunit alpha: 119670033, 119670034; pyruvate dehydrogenase E1 component subunit beta: Pdhb (119677617), 119678146; dihydrolipoyl dehydrogenase: 119668171, 119668234; pyruvate dehydrogenase E2 component (dihydrolipoyllysine-residue acetyltransferase): muc (119662790).
  3-Methyl-2-oxobutanoic acid => 2-Methylpropanoyl-CoA. 3-Methyl-2-oxobutanoic acid + CoA + NAD+ <=> 2-Methylpropanoyl-CoA + CO2 + NADH + H+ (R01210, EC 1.2.1.25). Catalysed by 2-oxoisovalerate dehydrogenase E1 component subunit alpha: BckdhA (119678545); 2-oxoisovalerate dehydrogenase E1 component subunit beta: BckdhB (119688038); dihydrolipoyl dehydrogenase: 119668171, 119668234; 2-oxoisovalerate dehydrogenase E2 component (dihydrolipoyl transacylase): 119667122, Dbct (119671539).
  2-Oxobutanoate <=> (S)-2-Aminobutanoate. (S)-2-Aminobutanoate + 2-Oxoglutarate <=> 2-Oxobutanoate + L-Glutamate (R10991, EC 2.6.1.42). Catalysed by branched-chain amino acid aminotransferase: 119664910, Bcat.
  2-Oxobutanoate <=> (S)-2-Aminobutanoate. L-Alanine + 2-Oxobutanoate <=> Pyruvate + (S)-2-Aminobutanoate (R10992, EC 2.6.1.44). Catalysed by alanine-glyoxylate transaminase / (R)-3-amino-2-methylpropionate-pyruvate transaminase: 119670763, 119686213.
  (S)-3-Methyl-2-oxopentanoic acid => (S)-2-Methylbutanoyl-CoA. (S)-3-Methyl-2-oxopentanoic acid + CoA + NAD+ <=> (S)-2-Methylbutanoyl-CoA + CO2 + NADH + H+ (R03171, EC 1.2.1.25). Catalysed by 2-oxoisovalerate dehydrogenase E1 component subunit alpha: BckdhA; 2-oxoisovalerate dehydrogenase E1 component subunit beta: BckdhB; dihydrolipoyl dehydrogenase: 119668171, 119668234; 2-oxoisovalerate dehydrogenase E2 component (dihydrolipoyl transacylase): 119667122, Dbct.
  Oxaloacetate <=> L-Aspartate. L-Aspartate + 2-Oxoglutarate <=> Oxaloacetate + L-Glutamate (R00355, EC 2.6.1.1). Catalysed by aspartate aminotransferase, cytoplasmic: 119667779, 119668083, 119671938, 119672937; aspartate aminotransferase, mitochondrial: Got2.
  4-Methyl-2-oxopentanoate <=> L-Leucine. L-Leucine + 2-Oxoglutarate <=> 4-Methyl-2-oxopentanoate + L-Glutamate (R01090, EC 2.6.1.42). Catalysed by branched-chain amino acid aminotransferase: 119664910, Bcat.
  4-Methyl-2-oxopentanoate => 3-Methylbutanoyl-CoA. 4-Methyl-2-oxopentanoate + CoA + NAD+ <=> 3-Methylbutanoyl-CoA + CO2 + NADH + H+ (R01651, EC 1.2.1.25). Catalysed by 2-oxoisovalerate dehydrogenase E1 component subunit alpha: BckdhA; 2-oxoisovalerate dehydrogenase E1 component subunit beta: BckdhB; dihydrolipoyl dehydrogenase: 119668171, 119668234; 2-oxoisovalerate dehydrogenase E2 component (dihydrolipoyl transacylase): 119667122, Dbct.
  L-Alanine <=> Pyruvate. L-Alanine + Glyoxylate <=> Pyruvate + Glycine (R00369, EC 2.6.1.44). Catalysed by alanine-glyoxylate transaminase / (R)-3-amino-2-methylpropionate-pyruvate transaminase: 119670763, 119686213; alanine-glyoxylate transaminase / serine-glyoxylate transaminase / serine-pyruvate transaminase: Agxt (119689151).
  Links 2-Oxo-5-methylthiopentanoic acid and Homomethionine. 2-Oxo-5-methylthiopentanoic acid + L-Amino acid <=> Homomethionine + 2-Oxo acid (R08622, EC 2.6.1.-). Catalysed by branched-chain amino acid aminotransferase: 119664910, Bcat.
  Links 2-Oxo-6-methylthiohexanoic acid and Dihomomethionine. 2-Oxo-6-methylthiohexanoic acid + L-Amino acid <=> Dihomomethionine + 2-Oxo acid (R08626, EC 2.6.1.-). Catalysed by branched-chain amino acid aminotransferase: 119664910, Bcat.

Modules complete in this genome
  Citrate cycle, first carbon oxidation, oxaloacetate => 2-oxoglutarate (M00010)
  Citrate cycle, second carbon oxidation, 2-oxoglutarate => oxaloacetate (M00011)
  Pyruvate oxidation, pyruvate => acetyl-CoA (M00307)
